Sphingolipid metabolism in Streptococcus sanguinis SK115
Subsystem of AGORA2 Streptococcus sanguinis SK115, a genome-scale metabolic model of Streptococcus sanguinis SK115, version 2.01. It holds 6 reactions and 8 genes.

1. beta-D-Galactosyl-1,4-beta-D-glucosylceramide galactohydrolase (BGBGCGH)
   beta-D-Galactosyl-1,4-beta-D-glucosylceramide + H2O ⇌ D-Galactose + D-glucosyl-N-acylsphingosine  (cytosol)
   Genes: HMPREF9382_RS02300 or WP_002907372.1 or HMPREF9382_RS03800 or WP_032916310.1

2. beta-D-Galactosyl-1,4-beta-D-glucosylceramide galactohydrolase (BGSLGCGH)
   beta-D-Galactosyl-1,4-beta-D-glucosylceramide + H2O ⇌ beta D-Galactose + D-glucosyl-N-acylsphingosine  (cytosol)
   Genes: WP_032916310.1 or HMPREF9382_RS03800 or WP_002907372.1 or HMPREF9382_RS02300

3. Sphingomyelin Phosphodiesterase (HMR_0795), EC 3.1.4.12
   H2O + sphingomyelin betaine → choline phosphate(1-) + N-acylsphingosine + H+  (cytosol)
   Genes: HMPREF9382_RS03670 or WP_002907407.1

4. Ceramide Glucosyltransferase (HMR_0761), EC 2.4.1.80
   N-acylsphingosine + UDPglucose → D-glucosyl-N-acylsphingosine + H+ + UDP  (cytosol)
   Genes: WP_002906400.1

5. Sphingolipid Long Chain Base Kinase (Sphinganine) (SLCBK1), EC 2.7.1.91
   ATP + sphinganine(1+) → ADP + H+ + (2S,3R)-2-azaniumyl-3-hydroxyoctadecyl phosphate  (cytosol)
   Genes: HMPREF9382_RS10995

6. Sphingosine Kinase 2 (SPHK21c), EC 2.7.1.91
   ATP + sphingosine(1+) → ADP + H+ + sphingosine 1-phosphate(1-)  (cytosol)
   Genes: HMPREF9382_RS10995